# Metabolic pathways - Ursus maritimus (polar bear) (part 7 of 15)
KEGG pathway umr01100
Organism: Ursus maritimus (polar bear) (Eukaryotes > Animals > Mammals > Carnivora)
Genes are placed on KEGG's reference pathway by orthology. The organism may not use every step.

## Tetrahydrofolate biosynthesis, GTP => THF (module M00126, partly present)
Step 11: Dihydropteroate <=> Dihydrofolate. ATP + Dihydropteroate + L-Glutamate <=> ADP + Orthophosphate + Dihydrofolate (R02237, EC 6.3.2.17). Catalysed by folylpolyglutamate synthase: FPGS (103670449).
Step 12: Dihydrofolate <=> Tetrahydrofolate. Tetrahydrofolate + NAD+ <=> Dihydrofolate + NADH + H+ (R00936, EC 1.5.1.3). Catalysed by dihydrofolate reductase: 103663014, DHFR (103681471). Alternatively: Tetrahydrofolate + NADP+ <=> Dihydrofolate + NADPH + H+ (R00939, EC 1.5.1.3). Catalysed by dihydrofolate reductase: 103663014, DHFR.

## De novo pyrimidine biosynthesis, glutamine (+ PRPP) => UMP (module M00051, partly present)
Step 1: L-Glutamine <=> Carbamoyl phosphate. 2 ATP + L-Glutamine + HCO3- + H2O <=> 2 ADP + Orthophosphate + L-Glutamate + Carbamoyl phosphate (R00575, EC 6.3.5.5). Catalysed by carbamoyl-phosphate synthase / aspartate carbamoyltransferase / dihydroorotase: 103671649.
Step 2: Carbamoyl phosphate <=> N-Carbamoyl-L-aspartate. Carbamoyl phosphate + L-Aspartate <=> Orthophosphate + N-Carbamoyl-L-aspartate (R01397, EC 2.1.3.2). Catalysed by carbamoyl-phosphate synthase / aspartate carbamoyltransferase / dihydroorotase: 103671649.
Step 3: N-Carbamoyl-L-aspartate <=> (S)-Dihydroorotate. (S)-Dihydroorotate + H2O <=> N-Carbamoyl-L-aspartate (R01993, EC 3.5.2.3). Catalysed by carbamoyl-phosphate synthase / aspartate carbamoyltransferase / dihydroorotase: 103671649.
Step 4: (S)-Dihydroorotate <=> Orotate. (S)-Dihydroorotate + Quinone <=> Orotate + Hydroquinone (R01868, EC 1.3.5.2). Catalysed by dihydroorotate dehydrogenase: DHODH (103673596).
Step 5: Orotate + 5-Phospho-alpha-D-ribose 1-diphosphate <=> Orotidine 5'-phosphate. Orotidine 5'-phosphate + Diphosphate <=> Orotate + 5-Phospho-alpha-D-ribose 1-diphosphate (R01870, EC 2.4.2.10). Catalysed by uridine monophosphate synthetase: UMPS (103678747).
Step 6: Orotidine 5'-phosphate <=> UMP. Orotidine 5'-phosphate <=> UMP + CO2 (R00965, EC 4.1.1.23). Catalysed by uridine monophosphate synthetase: UMPS.

## Malonate semialdehyde pathway, propanoyl-CoA => acetyl-CoA (module M00013, partly present)
Step 1: Propanoyl-CoA <=> Propenoyl-CoA. Electron-transferring flavoprotein + Propanoyl-CoA <=> Reduced electron-transferring flavoprotein + Propenoyl-CoA (R04432, EC 1.3.8.1). Catalysed by butyryl-CoA dehydrogenase: ACADS. Alternatively: Propanoyl-CoA + Oxygen <=> Propenoyl-CoA + Hydrogen peroxide (R12356, EC 1.3.3.6). Catalysed by acyl-CoA oxidase: ACOX1, ACOX3.
Step 2: Propenoyl-CoA <=> 3-Hydroxypropionyl-CoA. 3-Hydroxypropionyl-CoA <=> Propenoyl-CoA + H2O (R03045, EC 4.2.1.17). Catalysed by enoyl-CoA hydratase: ECHS1; enoyl-CoA hydratase / 3-hydroxyacyl-CoA dehydrogenase / 3,2-trans-enoyl-CoA isomerase: EHHADH; enoyl-CoA hydratase / long-chain 3-hydroxyacyl-CoA dehydrogenase: HADHA.
Step 3: 3-Hydroxypropionyl-CoA <=> 3-Hydroxypropanoate. 3-Hydroxypropanoate + CoA <=> 3-Hydroxypropionyl-CoA + H2O (R03158, EC 3.1.2.4). Catalysed by 3-hydroxyisobutyryl-CoA hydrolase: HIBCH (103659676).
Step 4: 3-Hydroxypropanoate <=> 3-Oxopropanoate. Reaction R01608. No gene is listed for this step.
Step 5: 3-Oxopropanoate <=> Acetyl-CoA. 3-Oxopropanoate + CoA + NAD+ <=> Acetyl-CoA + CO2 + NADH + H+ (R00705, EC 1.2.1.18, 1.2.1.27). Catalysed by malonate-semialdehyde dehydrogenase (acetylating) / methylmalonate-semialdehyde dehydrogenase: ALDH6A1 (103671243). Alternatively: 3-Oxopropanoate + CoA + NADP+ <=> Acetyl-CoA + CO2 + NADPH + H+ (R00706, EC 1.2.1.18). Catalysed by malonate-semialdehyde dehydrogenase (acetylating) / methylmalonate-semialdehyde dehydrogenase: ALDH6A1.

## Purine degradation, xanthine => urea (module M00546, partly present)
Step 1: Xanthine <=> Urate. Reaction R02103 (XDH), as in step 7 of module M00958. Alternatively: Reaction R02107 (XDH), as in step 7 of module M00958.
Step 2: Urate <=> 5-Hydroxyisourate. Urate + Oxygen + H2O <=> 5-Hydroxyisourate + Hydrogen peroxide (R02106, EC 1.7.3.3). Catalysed by urate oxidase: 103662970.
Step 3: 5-Hydroxyisourate <=> 5-Hydroxy-2-oxo-4-ureido-2,5-dihydro-1H-imidazole-5-carboxylate. 5-Hydroxyisourate + H2O <=> 5-Hydroxy-2-oxo-4-ureido-2,5-dihydro-1H-imidazole-5-carboxylate (R06601, EC 3.5.2.17). Catalysed by 5-hydroxyisourate hydrolase: 103673869.
Step 4: 5-Hydroxy-2-oxo-4-ureido-2,5-dihydro-1H-imidazole-5-carboxylate <=> (S)-Allantoin. 5-Hydroxy-2-oxo-4-ureido-2,5-dihydro-1H-imidazole-5-carboxylate <=> (S)-Allantoin + CO2 (R06604, EC 4.1.1.97). Catalysed by 2-oxo-4-hydroxy-4-carboxy-5-ureidoimidazoline decarboxylase: URAD (103664408).
Step 5: (S)-Allantoin <=> Allantoate. Reaction R02425. No gene is listed for this step.
Step 6: Allantoate <=> Urea. Allantoate + H2O <=> (S)-Ureidoglycolate + Urea (R02422, EC 3.5.3.4). Catalysed by allantoicase: ALLC (103658260).

## Heme biosynthesis, bacteria, glutamyl-tRNA => coproporphyrin III => heme (module M00926, partly present)
Step 1: L-Glutamyl-tRNA(Glu) <=> (S)-4-Amino-5-oxopentanoate. Reaction R04109. No gene is listed for this step.
Step 2: (S)-4-Amino-5-oxopentanoate <=> 5-Aminolevulinate. Reaction R02272. No gene is listed for this step.
Step 3: 5-Aminolevulinate <=> Porphobilinogen. Reaction R00036 (ALAD), as in step 2 of module M00868.
Step 4: Porphobilinogen <=> Hydroxymethylbilane. Reaction R00084 (HMBS), as in step 3 of module M00868.
Step 5: Hydroxymethylbilane <=> Uroporphyrinogen III. Reaction R03165 (UROS), as in step 4 of module M00868.
Step 6: Uroporphyrinogen III <=> Coproporphyrinogen III. Reaction R03197 (UROD), as in step 5 of module M00868.
Step 7: Coproporphyrinogen III <=> Coproporphyrin III. Coproporphyrinogen III + 3 Oxygen <=> Coproporphyrin III + 3 Hydrogen peroxide (R04178, EC 1.3.3.15). Catalysed by protoporphyrinogen/coproporphyrinogen III oxidase: PPOX.
Step 8: Coproporphyrin III <=> Fe-coproporphyrin III. Fe-coproporphyrin III + 2 H+ <=> Coproporphyrin III + Fe2+ (R11329, EC 4.99.1.9). Catalysed by protoporphyrin/coproporphyrin ferrochelatase: FECH.
Step 9: Fe-coproporphyrin III <=> Heme. Reaction R11522. No gene is listed for this step.

## NAD biosynthesis, aspartate => quinolinate => NAD (module M00115, partly present)
Step 1: L-Aspartate <=> Iminoaspartate. L-Aspartate + NAD+ <=> Iminoaspartate + NADH + H+ (R07410, EC 1.4.1.21). Catalysed by aspartate dehydrogenase: ASPDH (103657276). Alternatively: L-Aspartate + NADP+ <=> Iminoaspartate + NADPH + H+ (R07407, EC 1.4.1.21). Catalysed by aspartate dehydrogenase: ASPDH.
Step 2: Iminoaspartate <=> Quinolinate. Reaction R04292. No gene is listed for this step.
Step 3: Quinolinate <=> Nicotinate D-ribonucleotide. Reaction R03348 (QPRT), as in step 7 of module M00912.
Step 4: Nicotinate D-ribonucleotide <=> Deamino-NAD+. Reaction R03005 (NMNAT1, NMNAT2, NMNAT3), as in step 8 of module M00912.
Step 5: Deamino-NAD+ <=> NAD+. Reaction R00257 (NADSYN1), as in step 9 of module M00912.

## Lipoic acid biosynthesis, plants and bacteria, octanoyl-ACP => dihydrolipoyl-E2/H (module M00881, partly present)
Step 1: Octanoyl-[acp] <=> [Lipoyl-carrier protein E2]-N6-octanoyl-L-lysine. Octanoyl-[acp] + Lipoyl-carrier protein E2 <=> [Lipoyl-carrier protein E2]-N6-octanoyl-L-lysine + Acyl-carrier protein (R12427, EC 2.3.1.181). Catalysed by lipoyltransferase 1: LIPT1.
Step 2: [Lipoyl-carrier protein E2]-N6-octanoyl-L-lysine <=> Enzyme N6-(dihydrolipoyl)lysine. [Lipoyl-carrier protein E2]-N6-octanoyl-L-lysine + [Fe-S] cluster scaffold protein carrying a [4Fe-4S]2+ cluster + 2 S-Adenosyl-L-methionine + 2 Reduced [2Fe-2S] ferredoxin + 8 H+ <=> Enzyme N6-(dihydrolipoyl)lysine + [Fe-S] cluster scaffold protein + 2 Hydrogen sulfide + 4 Fe2+ + 2 L-Methionine + 2 5'-Deoxyadenosine + 2 Oxidized [2Fe-2S] ferredoxin (R12423, EC 2.8.1.8). Catalysed by lipoyl synthase: LIAS.
Step 3: From the substrate of step 1: Octanoyl-[acp] <=> [Glycine cleavage system H]-N6-octanoyl-L-lysine. Reaction R12428 (LIPT2), as in step 1 of module M00883.
Step 4: [Glycine cleavage system H]-N6-octanoyl-L-lysine <=> Dihydrolipoylprotein. Reaction R12424 (LIAS), as in step 2 of module M00883.

## C21-Steroid hormone biosynthesis, progesterone => corticosterone/aldosterone (module M00108, partly present)
Step 1: Progesterone <=> 11-Deoxycorticosterone. Progesterone + [Reduced NADPH---hemoprotein reductase] + Oxygen <=> 11-Deoxycorticosterone + [Oxidized NADPH---hemoprotein reductase] + H2O (R02213, EC 1.14.14.16). Catalysed by steroid 21-monooxygenase: 103682334.
Step 2: 11-Deoxycorticosterone <=> Corticosterone. 11-Deoxycorticosterone + 2 Reduced ferredoxin + Oxygen + 2 H+ <=> Corticosterone + 2 Oxidized ferredoxin + H2O (R03851, EC 1.14.15.4). Catalysed by steroid 11beta-monooxygenase: 103680551.
Step 3: Corticosterone <=> 18-Hydroxycorticosterone. Reaction R03262. No gene is listed for this step.
Step 4: 18-Hydroxycorticosterone <=> Aldosterone. Reaction R03263. No gene is listed for this step.

## Phosphatidylethanolamine (PE) biosynthesis, PA => PS => PE (module M00093, partly present)
Step 1: Phosphatidate <=> CDP-diacylglycerol. CTP + Phosphatidate <=> Diphosphate + CDP-diacylglycerol (R01799, EC 2.7.7.41). Catalysed by phosphatidate cytidylyltransferase: CDS1 (103665424), CDS2 (103674538).
Step 2: CDP-diacylglycerol <=> Phosphatidylserine. Reaction R01800. No gene is listed for this step.
Step 3: Phosphatidylserine <=> Phosphatidylethanolamine. Phosphatidylserine <=> Phosphatidylethanolamine + CO2 (R02055, EC 4.1.1.65). Catalysed by phosphatidylserine decarboxylase: PISD (103681079).

## Further reactions
  Obtusifoliol <=> 4alpha-Methyl-5alpha-ergosta-8,14,24(28)-trien-3beta-ol. Obtusifoliol + 3 [Reduced NADPH---hemoprotein reductase] + 3 Oxygen <=> 4alpha-Methyl-5alpha-ergosta-8,14,24(28)-trien-3beta-ol + Formate + 3 [Oxidized NADPH---hemoprotein reductase] + 4 H2O (R05731, EC 1.14.14.154). Catalysed by sterol 14alpha-demethylase: 103658707.
  4alpha-Methyl-5alpha-ergosta-8,14,24(28)-trien-3beta-ol <=> 4alpha-Methylfecosterol. 4alpha-Methyl-5alpha-ergosta-8,14,24(28)-trien-3beta-ol + NADPH + H+ <=> 4alpha-Methylfecosterol + NADP+ (R07483, EC 1.3.1.70). Catalysed by Delta14-sterol reductase: TM7SF2.
  4alpha-Methylfecosterol <=> 24-Methylenelophenol (R07484, EC 5.3.3.5). Catalysed by cholestenol Delta-isomerase: EBP.
  Delta7-Avenasterol <=> 5-Dehydroavenasterol. Delta7-Avenasterol + 2 Ferrocytochrome b5 + Oxygen + 2 H+ <=> 5-Dehydroavenasterol + 2 Ferricytochrome b5 + 2 H2O (R07486, EC 1.14.19.20). Catalysed by Delta7-sterol 5-desaturase: SC5D.
  5-Dehydroavenasterol <=> Isofucosterol (R07487, EC 1.3.1.21). Catalysed by 7-dehydrocholesterol reductase: DHCR7.
  Isofucosterol <=> beta-Sitosterol. Isofucosterol + NADPH + H+ <=> beta-Sitosterol + NADP+ (R07488, EC 1.3.1.-). Catalysed by Delta24-sterol reductase: DHCR24.
  Episterol <=> 5-Dehydroepisterol. Episterol + 2 Ferrocytochrome b5 + Oxygen + 2 H+ <=> 5-Dehydroepisterol + 2 Ferricytochrome b5 + 2 H2O (R07491, EC 1.14.19.20). Catalysed by Delta7-sterol 5-desaturase: SC5D.
  5-Dehydroepisterol <=> 24-Methylenecholesterol (R07492, EC 1.3.1.21). Catalysed by 7-dehydrocholesterol reductase: DHCR7.
  24-Methylenecholesterol <=> Campesterol. 24-Methylenecholesterol + NADPH + H+ <=> Campesterol + NADP+ (R07493, EC 1.3.1.-). Catalysed by Delta24-sterol reductase: DHCR24.
  (3S)-Citramalyl-CoA <=> Acetyl-CoA + Pyruvate (R00237, EC 4.1.3.25). Catalysed by (S)-citramalyl-CoA lyase: CLYBL (103657570).
  OPC8-CoA <=> trans-2-Enoyl-OPC8-CoA. OPC8-CoA + FAD <=> trans-2-Enoyl-OPC8-CoA + FADH2 (R07888, EC 1.3.3.6). Catalysed by acyl-CoA oxidase: ACOX1, ACOX3.
  3-Oxo-OPC8-CoA <=> OPC6-CoA. OPC6-CoA + Acetyl-CoA <=> CoA + 3-Oxo-OPC8-CoA (R07891, EC 2.3.1.16). Catalysed by acetyl-CoA acyltransferase 1: ACAA1.
  OPC6-CoA <=> trans-2-Enoyl-OPC6-CoA. OPC6-CoA + FAD <=> trans-2-Enoyl-OPC6-CoA + FADH2 (R07892, EC 1.3.3.6). Catalysed by acyl-CoA oxidase: ACOX1, ACOX3.
  3-Oxo-OPC6-CoA <=> OPC4-CoA. OPC4-CoA + Acetyl-CoA <=> CoA + 3-Oxo-OPC6-CoA (R07895, EC 2.3.1.16). Catalysed by acetyl-CoA acyltransferase 1: ACAA1.
  OPC4-CoA <=> trans-2-Enoyl-OPC4-CoA. OPC4-CoA + FAD <=> trans-2-Enoyl-OPC4-CoA + FADH2 (R07896, EC 1.3.3.6). Catalysed by acyl-CoA oxidase: ACOX1, ACOX3.
  3-Oxo-OPC4-CoA <=> (+)-7-Isojasmonic acid CoA. (+)-7-Isojasmonic acid CoA + Acetyl-CoA <=> CoA + 3-Oxo-OPC4-CoA (R07899, EC 2.3.1.16). Catalysed by acetyl-CoA acyltransferase 1: ACAA1.
  Pyruvate <=> Oxaloacetate. ATP + Pyruvate + HCO3- <=> ADP + Orthophosphate + Oxaloacetate (R00344, EC 6.4.1.1). Catalysed by pyruvate carboxylase: PC (103679504).
  Citrate <=> Acetyl-CoA. ATP + Citrate + CoA <=> ADP + Orthophosphate + Acetyl-CoA + Oxaloacetate (R00352, EC 2.3.3.8). Catalysed by ATP citrate (pro-S)-lyase: ACLY (103672560).
  (2S)-Ethylmalonyl-CoA <=> (2R)-Ethylmalonyl-CoA (R09979, EC 5.1.99.1). Catalysed by methylmalonyl-CoA/ethylmalonyl-CoA epimerase: MCEE.
  2-Oxoglutarate <=> L-Glutamate. L-Glutamate + NADP+ + H2O <=> 2-Oxoglutarate + Ammonia + NADPH + H+ (R00248, EC 1.4.1.3). Catalysed by glutamate dehydrogenase (NAD(P)+): GLUD1 (103668049).
  D-Erythrose 4-phosphate + Glycerone phosphate <=> Sedoheptulose 1,7-bisphosphate. Sedoheptulose 1,7-bisphosphate <=> Glycerone phosphate + D-Erythrose 4-phosphate (R01829, EC 4.1.2.13). Catalysed by fructose-bisphosphate aldolase, class I: ALDOA, ALDOC, ALDOB.
  3-Methyl-2-oxobutanoic acid <=> L-Valine. L-Valine + 2-Oxoglutarate <=> 3-Methyl-2-oxobutanoic acid + L-Glutamate (R01214, EC 2.6.1.42). Catalysed by branched-chain amino acid aminotransferase: BCAT2, BCAT1.
  (S)-3-Methyl-2-oxopentanoic acid <=> L-Isoleucine. L-Isoleucine + 2-Oxoglutarate <=> (S)-3-Methyl-2-oxopentanoic acid + L-Glutamate (R02199, EC 2.6.1.42). Catalysed by branched-chain amino acid aminotransferase: BCAT2, BCAT1.
  D-Glycerate <=> 2-Phospho-D-glycerate. D-Glycerate + ATP <=> 2-Phospho-D-glycerate + ADP (R08572, EC 2.7.1.165). Catalysed by glycerate 2-kinase: GLYCTK (103674764).
  L-Glutamate <=> L-Glutamyl-tRNA(Glu). tRNA(Glu) + L-Glutamate + ATP <=> L-Glutamyl-tRNA(Glu) + Diphosphate + AMP (R05578, EC 6.1.1.17). Catalysed by glutamyl-tRNA synthetase: EARS2 (103668858); bifunctional glutamyl/prolyl-tRNA synthetase: EPRS1 (103658276).
  Malonyl-[acp] methyl ester <=> 3-Ketoglutaryl-[acp] methyl ester. Malonyl-[acp] methyl ester + Malonyl-[acyl-carrier protein] <=> 3-Ketoglutaryl-[acp] methyl ester + CO2 + Acyl-carrier protein (R10115, EC 2.3.1.179). Catalysed by 3-oxoacyl-[acyl-carrier-protein] synthase II: OXSM.
  Glutaryl-[acp] methyl ester <=> 3-Ketopimeloyl-[acp] methyl ester. Glutaryl-[acp] methyl ester + Malonyl-[acyl-carrier protein] <=> 3-Ketopimeloyl-[acp] methyl ester + CO2 + Acyl-carrier protein (R10119, EC 2.3.1.179). Catalysed by 3-oxoacyl-[acyl-carrier-protein] synthase II: OXSM.
  Uridine <=> alpha-D-Ribose 1-phosphate. Uridine + Orthophosphate <=> Uracil + alpha-D-Ribose 1-phosphate (R01876, EC 2.4.2.3). Catalysed by uridine phosphorylase: UPP2 (103659859), UPP1 (103674558).
  Riboflavin <=> FMN. ATP + Riboflavin <=> ADP + FMN (R00549, EC 2.7.1.26). Catalysed by riboflavin kinase: RFK (103663351).
  FMN <=> FAD. ATP + FMN <=> Diphosphate + FAD (R00161, EC 2.7.7.2). Catalysed by FAD synthetase: FLAD1 (103668382).
  5-Methoxy-2-methyl-3-(all-trans-polyprenyl)benzene-1,4-diol <=> 3-Demethylubiquinol. 5-Methoxy-2-methyl-3-(all-trans-polyprenyl)benzene-1,4-diol + Reduced acceptor + Oxygen <=> 3-Demethylubiquinol + Acceptor + H2O (R12067, EC 1.14.99.60). Catalysed by 3-demethoxyubiquinol 3-hydroxylase: COQ7.
  L-Cystathionine <=> L-Homocysteine. L-Cystathionine + H2O <=> L-Homocysteine + Ammonia + Pyruvate (R01286, EC 4.4.1.13). Catalysed by kynurenine---oxoglutarate transaminase / cysteine-S-conjugate beta-lyase / glutamine---phenylpyruvate transaminase: KYAT3 (103662922), KYAT1 (103670433).
  L-Homocysteine <=> L-Methionine. 5-Methyltetrahydrofolate + L-Homocysteine <=> Tetrahydrofolate + L-Methionine (R00946, EC 2.1.1.13). Catalysed by 5-methyltetrahydrofolate--homocysteine methyltransferase: MTR (103662006).
  Cob(II)yrinate a,c diamide <=> Adenosyl cobyrinate a,c diamide. 2 ATP + 2 Cob(II)yrinate a,c diamide + [Reduced NADPH---hemoprotein reductase] <=> 2 Triphosphate + 2 Adenosyl cobyrinate a,c diamide + [Oxidized NADPH---hemoprotein reductase] (R12184, EC 2.5.1.17). Catalysed by cob(I)alamin adenosyltransferase: MMAB (103678295).
  5-Carboxy-2-pentenoyl-CoA <=> (3S)-3-Hydroxyadipyl-CoA. 5-Carboxy-2-pentenoyl-CoA + H2O <=> (3S)-3-Hydroxyadipyl-CoA (R06942, EC 4.2.1.17). Catalysed by enoyl-CoA hydratase: ECHS1; enoyl-CoA hydratase / 3-hydroxyacyl-CoA dehydrogenase / 3,2-trans-enoyl-CoA isomerase: EHHADH; enoyl-CoA hydratase / long-chain 3-hydroxyacyl-CoA dehydrogenase: HADHA.
  (3S)-3-Hydroxyadipyl-CoA <=> 3-Oxoadipyl-CoA. (3S)-3-Hydroxyadipyl-CoA + NAD+ <=> 3-Oxoadipyl-CoA + NADH + H+ (R06941, EC 1.1.1.35). Catalysed by 3-hydroxyacyl-CoA dehydrogenase: HADH; enoyl-CoA hydratase / 3-hydroxyacyl-CoA dehydrogenase / 3,2-trans-enoyl-CoA isomerase: EHHADH.
  D-Fructose 6-phosphate <=> D-Mannose 6-phosphate. D-Mannose 6-phosphate <=> D-Fructose 6-phosphate (R00772, EC 5.3.1.8). Catalysed by mannose-6-phosphate isomerase: MPI (103678984).
  L-Galactose <=> L-Galactono-1,4-lactone. L-Galactose + NAD+ <=> L-Galactono-1,4-lactone + NADH + H+ (R07675, EC 1.1.1.122). Catalysed by D-threo-aldose 1-dehydrogenase: HSD17B14 (103657102).
  Oxaloacetate <=> L-Aspartate. L-Aspartate + 2-Oxoglutarate <=> Oxaloacetate + L-Glutamate (R00355, EC 2.6.1.1). Catalysed by aspartate aminotransferase, cytoplasmic: GOT1L1, GOT1; aspartate aminotransferase, mitochondrial: GOT2.
  Pyruvate <=> L-Alanine. L-Alanine + 2-Oxoglutarate <=> Pyruvate + L-Glutamate (R00258, EC 2.6.1.2). Catalysed by alanine transaminase: GPT (103656687), GPT2 (103673815).
  L-Glutamate <=> N-Acetyl-L-glutamate. Acetyl-CoA + L-Glutamate <=> CoA + N-Acetyl-L-glutamate (R00259, EC 2.3.1.1). Catalysed by N-acetylglutamate synthase: NAGS (103665859).
  (R)-4'-Phosphopantothenoyl-L-cysteine <=> Pantetheine 4'-phosphate. (R)-4'-Phosphopantothenoyl-L-cysteine <=> Pantetheine 4'-phosphate + CO2 (R03269, EC 4.1.1.36). Catalysed by phosphopantothenoylcysteine decarboxylase: PPCDC (103678982).
  Pantetheine 4'-phosphate <=> Dephospho-CoA. ATP + Pantetheine 4'-phosphate <=> Diphosphate + Dephospho-CoA (R03035, EC 2.7.7.3). Catalysed by phosphopantetheine adenylyltransferase / dephospho-CoA kinase: COASY (103672577).
  7,8-Dihydroneopterin 3'-triphosphate <=> 6-Carboxy-5,6,7,8-tetrahydropterin. 7,8-Dihydroneopterin 3'-triphosphate + H2O <=> 6-Carboxy-5,6,7,8-tetrahydropterin + Acetaldehyde + Triphosphate (R09959, EC 4.1.2.50). Catalysed by 6-pyruvoyltetrahydropterin/6-carboxytetrahydropterin synthase: PTS.
  Acetate <=> Acetyl-CoA. ATP + Acetate + CoA <=> AMP + Diphosphate + Acetyl-CoA (R00235, EC 6.2.1.1). Catalysed by acetyl-CoA synthetase: ACSS2 (103669813), ACSS1 (103676218).
  2-Oxo-3-hydroxy-4-phosphobutanoate <=> O-Phospho-4-hydroxy-L-threonine. O-Phospho-4-hydroxy-L-threonine + 2-Oxoglutarate <=> 2-Oxo-3-hydroxy-4-phosphobutanoate + L-Glutamate (R05085, EC 2.6.1.52). Catalysed by phosphoserine aminotransferase: PSAT1.
  Pyridoxine phosphate <=> Pyridoxal phosphate. Pyridoxine phosphate + Oxygen <=> Hydrogen peroxide + Pyridoxal phosphate (R00278, EC 1.4.3.5). Catalysed by pyridoxamine 5'-phosphate oxidase: PNPO (103660748).
  Thiamin monophosphate <=> Thiamine. Thiamin monophosphate + H2O <=> Thiamine + Orthophosphate (R02135, EC 3.1.3.1, 3.1.3.2). Catalysed by alkaline phosphatase: ALPI, ALPL; low molecular weight phosphotyrosine protein phosphatase: ACP1 (103659701).
  Thiamine <=> Thiamin diphosphate. ATP + Thiamine <=> AMP + Thiamin diphosphate (R00619, EC 2.7.6.2). Catalysed by thiamine pyrophosphokinase: TPK1 (103668959).
  L-Tryptophan <=> Tryptamine. L-Tryptophan <=> Tryptamine + CO2 (R00685, EC 4.1.1.105, 4.1.1.28). Catalysed by aromatic-L-amino-acid/L-tryptophan decarboxylase: DDC.
  2-trans,6-trans-Farnesal <=> Farnesoic acid. 2-trans,6-trans-Farnesal + NAD+ + H2O <=> Farnesoic acid + NADH + H+ (R08146, EC 1.2.1.3). Catalysed by aldehyde dehydrogenase (NAD+): ALDH16A1, ALDH3A2, ALDH2, ALDH1B1.
  L-Threonine <=> 2-Oxobutanoate. L-Threonine <=> 2-Oxobutanoate + Ammonia (R00996, EC 4.3.1.19). Catalysed by L-serine/L-threonine ammonia-lyase: SDS (103661204), SDSL (103661205).
  L-Cystathionine <=> L-Cysteine. L-Cystathionine + H2O <=> L-Cysteine + Ammonia + 2-Oxobutanoate (R01001, EC 4.4.1.1). Catalysed by cystathionine gamma-lyase: CTH (103663016).
  L-Tyrosine <=> Tyramine. L-Tyrosine <=> Tyramine + CO2 (R00736, EC 4.1.1.28). Catalysed by aromatic-L-amino-acid/L-tryptophan decarboxylase: DDC.
  Ammonia <=> L-Glutamine. ATP + L-Glutamate + Ammonia <=> ADP + Orthophosphate + L-Glutamine (R00253, EC 6.3.1.2). Catalysed by glutamine synthetase: GLUL (103672426).
  (2R)-3-Sulfolactate <=> 3-Sulfopyruvate. (2R)-3-Sulfolactate + NAD+ <=> 3-Sulfopyruvate + NADH + H+ (R07136, EC 1.1.1.37). Catalysed by malate dehydrogenase: MDH1; malate dehydrogenase: MDH2.
  N-Acetylornithine <=> L-Ornithine. N-Acetylornithine + H2O <=> Acetate + L-Ornithine (R00669, EC 3.5.1.14). Catalysed by aminoacylase: 103675074.
  L-Aspartate <=> beta-Alanine. L-Aspartate <=> beta-Alanine + CO2 (R00489, EC 4.1.1.11, 4.1.1.15). Catalysed by glutamate decarboxylase: GAD1, 103676246, GAD2; sulfinoalanine decarboxylase / aspartate 1-decarboxylase: CSAD (103675520), GADL1 (103680084).
  Pantothenate <=> D-4'-Phosphopantothenate. ATP + Pantothenate <=> ADP + D-4'-Phosphopantothenate (R03018, EC 2.7.1.33). Catalysed by type II pantothenate kinase: PANK3 (103664508), PANK1 (103667942), PANK2 (103674400).
  Dephospho-CoA <=> CoA. ATP + Dephospho-CoA <=> ADP + CoA (R00130, EC 2.7.1.24). Catalysed by phosphopantetheine adenylyltransferase / dephospho-CoA kinase: COASY.
  Acetoacetate <=> (R)-3-Hydroxybutanoate. (R)-3-Hydroxybutanoate + NAD+ <=> Acetoacetate + NADH + H+ (R01361, EC 1.1.1.30). Catalysed by 3-hydroxybutyrate dehydrogenase: BDH1 (103678919).
  Sarcosine <=> Glycine. Sarcosine + H2O + Oxygen <=> Glycine + Formaldehyde + Hydrogen peroxide (R00610, EC 1.5.3.1). Catalysed by sarcosine oxidase / L-pipecolate oxidase: PIPOX (103667214).
  L-Serine <=> Pyruvate. L-Serine <=> Pyruvate + Ammonia (R00220, EC 4.3.1.17, 4.3.1.19). Catalysed by L-serine/L-threonine ammonia-lyase: SDS, SDSL.
  Spermine <=> 3-Aminopropanal. Spermine + Oxygen + H2O <=> Spermidine + 3-Aminopropanal + Hydrogen peroxide (R09076, EC 1.5.3.16). Catalysed by spermine oxidase: SMOX (103674402).
  3-Aminopropanal <=> beta-Alanine. 3-Aminopropanal + NAD+ + H2O <=> beta-Alanine + NADH + H+ (R00904, EC 1.2.1.3, 1.2.1.5). Catalysed by aldehyde dehydrogenase (NAD+): ALDH16A1, ALDH3A2, ALDH2, ALDH1B1; aldehyde dehydrogenase (NAD(P)+): ALDH3A1 (103658510), 103679525, ALDH3B1 (103679621); aldehyde dehydrogenase family 9 member A1: ALDH9A1; aldehyde dehydrogenase family 7 member A1: ALDH7A1.
  Caffeine <=> 1,7-Dimethylxanthine. Caffeine + NADPH + Oxygen + H+ <=> 1,7-Dimethylxanthine + NADP+ + Formaldehyde + H2O (R07939, EC 1.14.14.1). Catalysed by cytochrome P450 family 1 subfamily A2: 103678991.
  dTDP-glucose <=> dTDP-4-oxo-6-deoxy-D-glucose. dTDP-glucose <=> dTDP-4-oxo-6-deoxy-D-glucose + H2O (R06513, EC 4.2.1.46). Catalysed by dTDP-glucose 4,6-dehydratase: TGDS (103657594).
  N-Acetyl-alpha-D-galactosamine 1-phosphate <=> UDP-N-acetyl-D-galactosamine. UTP + N-Acetyl-alpha-D-galactosamine 1-phosphate <=> Diphosphate + UDP-N-acetyl-D-galactosamine (R10183, EC 2.7.7.83). Catalysed by UDP-N-acetylglucosamine/UDP-N-acetylgalactosamine diphosphorylase: UAP1, UAP1L1.
  Glycerone <=> Glycerone phosphate. ATP + Glycerone <=> ADP + Glycerone phosphate (R01011, EC 2.7.1.29). Catalysed by triose/dihydroxyacetone kinase / FAD-AMP lyase (cyclizing): TKFC (103678225).
  L-Arginine <=> Agmatine. L-Arginine <=> Agmatine + CO2 (R00566, EC 4.1.1.19). Catalysed by arginine decarboxylase: AZIN2 (103666425).
  (S)-Malate <=> Pyruvate + CO2. (S)-Malate + NADP+ <=> Pyruvate + CO2 + NADPH + H+ (R00216, EC 1.1.1.40). Catalysed by malate dehydrogenase (oxaloacetate-decarboxylating)(NADP+): ME1 (103657510), ME3 (103675356).
  Sulfate <=> Adenylyl sulfate. ATP + Sulfate <=> Diphosphate + Adenylyl sulfate (R00529, EC 2.7.7.4). Catalysed by 3'-phosphoadenosine 5'-phosphosulfate synthase: PAPSS1 (103661723), PAPSS2 (103661997).
  Adenylyl sulfate <=> 3'-Phosphoadenylyl sulfate. ATP + Adenylyl sulfate <=> ADP + 3'-Phosphoadenylyl sulfate (R00509, EC 2.7.1.25). Catalysed by 3'-phosphoadenosine 5'-phosphosulfate synthase: PAPSS1, PAPSS2.
  2,5-Dioxopentanoate <=> 2-Oxoglutarate. 2,5-Dioxopentanoate + NADP+ + H2O <=> 2-Oxoglutarate + NADPH + H+ (R00264, EC 1.2.1.3). Catalysed by aldehyde dehydrogenase (NAD+): ALDH16A1, ALDH3A2, ALDH2, ALDH1B1.
  Phenylpyruvate <=> L-Phenylalanine. L-Phenylalanine + 2-Oxoglutarate <=> Phenylpyruvate + L-Glutamate (R00694, EC 2.6.1.1, 2.6.1.5). Catalysed by tyrosine aminotransferase: TAT; aspartate aminotransferase, cytoplasmic: GOT1L1, GOT1; aspartate aminotransferase, mitochondrial: GOT2.
  alpha-D-Glucose 6-phosphate <=> D-Glucose 1-phosphate. D-Glucose 1-phosphate <=> alpha-D-Glucose 6-phosphate (R00959, EC 5.4.2.2). Catalysed by phosphoglucomutase: PGM1; phosphoglucomutase / phosphopentomutase: PGM2 (103672656).
  L-Glutamate 5-semialdehyde <=> L-Glutamate. L-Glutamate 5-semialdehyde + NADP+ + H2O <=> L-Glutamate + NADPH + H+ (R13148, EC 1.2.1.88). Catalysed by 1-pyrroline-5-carboxylate dehydrogenase: ALDH4A1 (103666818).
  D-Mannose 6-phosphate <=> 3-Deoxy-D-glycero-D-galacto-non-2-ulopyranosonate 9-phosphate. Phosphoenolpyruvate + D-Mannose 6-phosphate + H2O <=> 3-Deoxy-D-glycero-D-galacto-non-2-ulopyranosonate 9-phosphate + Orthophosphate (R11439, EC 2.5.1.132). Catalysed by sialic acid synthase: NANS.
  3-Deoxy-D-glycero-D-galacto-non-2-ulopyranosonate <=> CMP-3-deoxy-D-glycero-D-galacto-non-2-ulopyranosonate. CTP + 3-Deoxy-D-glycero-D-galacto-non-2-ulopyranosonate <=> Diphosphate + CMP-3-deoxy-D-glycero-D-galacto-non-2-ulopyranosonate (R11441, EC 2.7.7.92). Catalysed by N-acylneuraminate/3-deoxy-D-glycero-D-galacto-nononate cytidylyltransferase: CMAS.
  UDP-glucuronate <=> UDP-D-xylose. UDP-glucuronate <=> UDP-D-xylose + CO2 (R01384, EC 4.1.1.35). Catalysed by UDP-glucuronate decarboxylase: UXS1 (103670623).
  myo-Inositol <=> D-Glucuronate. myo-Inositol + Oxygen <=> D-Glucuronate + H2O (R01184, EC 1.13.99.1). Catalysed by inositol oxygenase: MIOX (103674110).
  N-Acetyl-D-glucosamine <=> N-Acetyl-D-glucosamine 6-phosphate. ATP + N-Acetyl-D-glucosamine <=> ADP + N-Acetyl-D-glucosamine 6-phosphate (R01201, EC 2.7.1.59). Catalysed by N-acetylglucosamine kinase: NAGK (103671380).
  L-Ornithine <=> Putrescine. L-Ornithine <=> Putrescine + CO2 (R00670, EC 4.1.1.17). Catalysed by ornithine decarboxylase: ODC1 (103660657), 103666747.
  Lc3Cer <=> Paragloboside. UDP-D-galactose + Lc3Cer <=> UDP + Paragloboside (R05977, EC 2.4.1.275, 2.4.1.-). Catalysed by beta-1,4-galactosyltransferase 1: B4GALT1; beta-1,4-galactosyltransferase 2: B4GALT2; beta-1,4-galactosyltransferase 3: 103657308, B4GALT3; beta-1,4-galactosyltransferase 4: B4GALT4 (103678795).
  Hexadecanoic acid <=> Palmitoyl-CoA. ATP + Hexadecanoic acid + CoA <=> AMP + Palmitoyl-CoA + Diphosphate (R01280, EC 6.2.1.3). Catalysed by long-chain-fatty-acid---CoA ligase: ACSL5 (103657137), ACSL3 (103662726), ACSL6 (103670507), ACSL4 (103679743), ACSL1 (103681011); long-chain-fatty-acid---CoA ligase: ACSBG1 (103660317), 103681861, ACSBG2 (103681862).
